Alanine, aspartate and glutamate metabolism in an organism or community that the file does not name
Subsystem of gimme_rna_output (diCenzo-GC/Tn-Core), a genome-scale metabolic model of an organism or community that the file does not name. It holds 10 reactions and 25 genes.
The model file names no subsystems; reactions are grouped by the subsystem or pathway that their identifiers have in BiGG, VMH, KEGG or MetaCyc, so a group may be only a fragment of its pathway.

1. L-Aspartic acid:oxygen oxidoreductase (deaminating), EC 1.4.3.16, 1.4.3.2
   H2O + O2 + L-Aspartate → H2O2 + Oxaloacetate + NH3  (cytosol)
   Genes: smc02599
   Note: PROTEIN_ASSOCIATION:nadB;KEGG_RID:R00357;PROTEIN_CLASS:1.4.3.16

2. L-Aspartate:2-oxoglutarate aminotransferase, EC 2.6.1.1
   L-Aspartate + 2-Oxoglutarate ⇌ Oxaloacetate + L-Glutamate  (cytosol)
   Genes: smc04326 or smc01578 or smc00294 or smc00387 or smc02262 or smb20039 or smc01969 or smc04386
   Note: PROTEIN_ASSOCIATION:(smc04326 or aatA or smc00294 or tatA or smc02262 or smb20039 or smc01969 or aatB);KEGG_RID:R00355;PROTEIN_CLASS:2.6.1.1

3. L-Glutamate:ammonia ligase (ADP-forming), EC 6.3.1.2
   ATP + L-Glutamate + NH3 → H+ + ADP + Phosphate + L-Glutamine  (cytosol)
   Genes: smc00948 or smb20745 or smc00762 or smc01594 or smc02352
   Note: PROTEIN_ASSOCIATION:(glnA or glnII or smc00762 or smc01594 or smc02352);KEGG_RID:R00253;PROTEIN_CLASS:6.3.1.2

4. L-Glutamine:D-fructose-6-phosphate aminotransferase (hexose, EC 2.6.1.16
   D-fructose-6-phosphate + L-Glutamine ⇌ L-Glutamate + D-Glucosamine phosphate  (cytosol)
   Genes: sma0878 or smc00231
   Note: PROTEIN_ASSOCIATION:(nodM or glmS);KEGG_RID:R00768;PROTEIN_CLASS:2.6.1.16

5. L-Glutamate:NADP+ oxidoreductase (transaminating), EC 1.4.1.13
   NADP + 2 L-Glutamate ⇌ H+ + NADPH + L-Glutamine + 2-Oxoglutarate  (cytosol)
   Genes: (smc04026 or smc01814) and smc04028
   Note: PROTEIN_ASSOCIATION:((gltD or smc01814) and gltB);KEGG_RID:R00114;PROTEIN_CLASS:1.4.1.13

6. L-aspartate:L-glutamine amido-ligase (AMP-forming), EC 6.3.5.4
   ATP + H2O + L-Aspartate + L-Glutamine → PPi + L-Glutamate + AMP + L-Asparagine  (cytosol)
   Genes: smb20652
   Note: PROTEIN_ASSOCIATION:asnB;KEGG_RID:R00578;PROTEIN_CLASS:6.3.5.4

7. L-Citrulline:L-aspartate ligase (AMP-forming), EC 6.3.4.5
   ATP + L-Aspartate + Citrulline ⇌ L-Argininosuccinate + PPi + AMP  (cytosol)
   Genes: smc03826
   Note: PROTEIN_ASSOCIATION:argG;KEGG_RID:R01954;PROTEIN_CLASS:6.3.4.5

8. N-(L-Argininosuccinate) arginie-lyase, EC 4.3.2.1
   L-Argininosuccinate ⇌ Fumarate + L-Arginine  (cytosol)
   Genes: smc00725 or smb21094
   Note: PROTEIN_ASSOCIATION:(argH1 or argH2);KEGG_RID:R01086;PROTEIN_CLASS:4.3.2.1

9. L-Alanine:glyoxylate aminotransferase, EC 2.6.1.44
   L-Alanine + Glyoxalate ⇌ Glycine + Pyruvate  (cytosol)
   Genes: sma1495 and sma1495
   Note: PROTEIN_ASSOCIATION:(sma1495 and sma1495);KEGG_RID:R00369;PROTEIN_CLASS:2.6.1.44

10. L-Alanine:NAD+ oxidoreductase (deaminating), EC 1.4.1.1
   H2O + NAD + L-Alanine ⇌ H+ + NADH + Pyruvate + NH3  (cytosol)
   Genes: smc01169
   Note: PROTEIN_ASSOCIATION:ald;KEGG_RID:R00396;PROTEIN_CLASS:1.4.1.1

Genes: smc00725, smb21094, smc00948, smb20745, smc00762, smc01594, smc02352, smc02599, sma0878, smc00231, smc04326, smc01578, smc00294, smc00387, smc02262, smb20039, smc01969, smc04386, smc03826, smc04026, smc01814, smc04028, sma1495, smc01169, smb20652